One subsystem of output (mishakula-group/BioEMMA_article), a genome-scale metabolic model of an organism or community that the file does not name: 5 reactions and 2 genes.

- H2O + Deoxycholoyl-CoA → 2 H+ + CoA + Deoxycholate in the cytosol. deoxycholoyl-CoA hydrolase (EC 2.8.3.25, 3.1.2.26), encoded by GJPNBCKF_01536.
- H+ + Cholate + 12alpha-hydroxy-3-oxochol-4,6-dien-24-oyl-CoA → Choloyl-CoA + 12alpha-Hydroxy-3-oxochola-4,6-dienoate in the cytosol. bile acid CoA-transferase (EC 2.8.3.25, 3.1.2.26), encoded by GJPNBCKF_01536.
- H+ + NADH + 12alpha-Hydroxy-3-oxochola-4,6-dienoate → NAD + 12-alpha-hydroxy-3 oxochol-4-enoate in the cytosol. 3-dehydro-bile acid Δ4,6-reductase (EC 1.3.1.116), encoded by GJPNBCKF_01893.
- H+ + Chenodiol + 3-oxo-delta4,6-7-deoxy-chenodeoxycholoyl-CoA → Chenodeoxycholoyl-CoA + 3-oxochol-4,6-dienoate-c0 in the cytosol. bile acid CoA-transferase (EC 2.8.3.25, 3.1.2.26), encoded by GJPNBCKF_01536.
- H+ + NADH + 3-oxochol-4,6-dienoate-c0 → NAD + 3-oxochol-4-en-24-oate-c0 in the cytosol. 3-dehydro-bile acid Δ4,6-reductase (EC 1.3.1.116), encoded by GJPNBCKF_01893.

Subsystem: bile acid 7beta-dehydroxylation